blankName (QuantitativeBiology/ai-hackathon-humangem): Transport reactions (part 12 of 19)
Organism: Homo sapiens
4157 reactions and 563 genes.

2359. MAR04962
   N-acetylglucosamine [lysosome] -> N-acetylglucosamine [cytosol]
   Evidence: PMID 3988731, 6706970, 7050120

2360. MAR04960
   N-acetylglucosamine [cytosol] <-> N-acetylglucosamine [endoplasmic reticulum]
   Evidence: PMID 3988731, 6706970, 7050120

2361. MAR04961
   N-acetylglucosamine [lysosome] <-> N-acetylglucosamine [endoplasmic reticulum]
   Evidence: PMID 3988731, 6706970, 7050120

2362. MAR05047
   Pi [lysosome] -> Pi [cytosol]
   Genes: SLC25A19
   Evidence: PMID 8691743

2363. MAR05048
   arginine [lysosome] -> arginine [cytosol]
   Genes: SLC36A1
   Evidence: PMID 17466261, 7718542, 10049700, 10072483, 10391915, 10574970, 11004451, 11311135, 11389679, 11557028, 11564694, 11742812, 11827462, 12117417, 12824232, 14574404, 14770310, 7690540, 9751058, 9759917, 12883891, 16288981, 1904693, 4424190, 6432599, 9868191, 15465786, 16082501

2364. MAR05049
   asparagine [lysosome] -> asparagine [cytosol]
   Genes: SLC36A1
   Evidence: PMID 11452978

2365. MAR05050
   aspartate [lysosome] -> aspartate [cytosol]
   Genes: SLC36A1

2366. MAR05051
   cysteine [lysosome] -> cysteine [cytosol]
   Genes: SLC36A1
   Evidence: PMID 911815

2367. MAR05052
   glutamine [lysosome] -> glutamine [cytosol]
   Genes: SLC36A1
   Evidence: PMID 11311135, 11742806, 15280038, 16785209, 9829974

2368. MAR05053
   glycine [lysosome] -> glycine [cytosol]
   Genes: SLC36A1
   Evidence: PMID 16171773, 911815

2369. MAR05054
   histidine [lysosome] -> histidine [cytosol]
   Genes: SLC36A1
   Evidence: PMID 14770310, 11004451, 15465786, 16082501, 17466261, 7718542, 10049700, 10072483, 10391915, 10574970, 11311135, 11389679, 11557028, 11564694, 11742812, 11827462, 12117417, 12824232, 14574404, 7690540, 9751058, 9759917, 12883891, 16288981, 1904693, 4424190, 6432599, 9868191

2370. MAR05055
   leucine [lysosome] -> leucine [cytosol]
   Genes: SLC36A1
   Evidence: PMID 911815, 12930836, 16288981

2371. MAR05056
   lysine [lysosome] -> lysine [cytosol]
   Genes: SLC36A1
   Evidence: PMID 17466261, 7718542, 10049700, 10072483, 10391915, 10574970, 11004451, 11311135, 11389679, 11557028, 11564694, 11742812, 11827462, 12117417, 12824232, 14574404, 14770310, 7690540, 9751058, 9759917, 12883891, 16288981, 1904693, 4424190, 6432599, 9868191, 15465786, 16082501

2372. MAR05057
   methionine [lysosome] -> methionine [cytosol]
   Genes: SLC36A1
   Evidence: PMID 12930836, 16288981, 911815, 10049700, 10574970, 11389679, 11557028, 11564694, 12824232, 14574404

2373. MAR05058
   phenylalanine [lysosome] -> phenylalanine [cytosol]
   Genes: SLC36A1
   Evidence: PMID 10049700, 10574970, 11389679, 11557028, 11564694, 12824232, 14574404

2374. MAR05059
   proline [lysosome] -> proline [cytosol]
   Genes: SLC36A1
   Evidence: PMID 11004451, 911815

2375. MAR05060
   serine [lysosome] -> serine [cytosol]
   Genes: SLC36A1
   Evidence: PMID 11004451, 911815

2376. MAR05061
   tryptophan [lysosome] -> tryptophan [cytosol]
   Genes: SLC36A1

2377. MAR05062
   tyrosine [lysosome] -> tyrosine [cytosol]
   Genes: OCA2 or SLC36A1
   Evidence: PMID 12930836, 16288981, 911815, 10049700, 10574970, 11389679, 11557028, 11564694, 12824232, 14574404

2378. MAR05063
   valine [lysosome] -> valine [cytosol]
   Genes: SLC36A1

2379. MAR05064
   alanine [lysosome] -> alanine [cytosol]
   Genes: SLC36A1
   Evidence: PMID 4684694, 911815

2380. MAR05065
   isoleucine [lysosome] -> isoleucine [cytosol]
   Genes: SLC36A1
   Evidence: PMID 11004451, 11078698, 11311135, 11742806, 16785209, 911815

2381. MAR05066
   threonine [lysosome] -> threonine [cytosol]
   Genes: SLC36A1
   Evidence: PMID 911815

2382. MAR05067
   glutamate [lysosome] -> glutamate [cytosol]
   Genes: SLC36A1

2383. MAR05226
   GM2A [cytosol] -> GM2A [lysosome]

2384. MAR05228
   apocytochrome-C [cytosol] -> apocytochrome-C [lysosome]

2385. MAR05230
   LPL [cytosol] -> LPL [lysosome]

2386. MAR07199
   [protein]-L-serine [cytosol] <-> [protein]-L-serine [lysosome]

2387. MAR07198
   [protein]-L-serine [lysosome] <-> [protein]-L-serine [endoplasmic reticulum]

2388. MAR07432
   [protein]-L-serine [Golgi apparatus] <-> [protein]-L-serine [lysosome]

2389. MAR07252
   D-xylose [lysosome] -> D-xylose [cytosol]

2390. MAR08867
   D-xylose [cytosol] <-> D-xylose [extracellular]
   Genes: SLC2A3

2391. MAR07283
   [protein]-L-asparagine [cytosol] <-> [protein]-L-asparagine [lysosome]

2392. MAR07284
   [protein]-L-asparagine [lysosome] <-> [protein]-L-asparagine [endoplasmic reticulum]

2393. MAR07430
   mannose [lysosome] -> mannose [cytosol]

2394. MAR04973
   mannose [cytosol] <-> mannose [extracellular]
   Genes: SLC2A3 or SLC2A1 or SLC2A2
   Evidence: PMID 12750891

2395. MAR04975
   mannose [extracellular] + Na+ [extracellular] -> mannose [cytosol] + Na+ [cytosol]
   Genes: SLC5A9

2396. MAR07470
   UDP-N-acetyl-D-galactosamine [cytosol] <-> UDP-N-acetyl-D-galactosamine [lysosome]

2397. MAR07710
   adenine [cytosol] <-> adenine [lysosome]
   Genes: SLC29A3

2398. MAR07711
   AMP [cytosol] <-> AMP [lysosome]

2399. MAR07720
   CMP [cytosol] <-> CMP [lysosome]

2400. MAR07724
   dTMP [cytosol] <-> dTMP [lysosome]

2401. MAR07730
   CoA [cytosol] <-> CoA [lysosome]

2402. MAR07732
   dephospho-CoA [cytosol] <-> dephospho-CoA [lysosome]

2403. MAR07762
   H2O2 [cytosol] <-> H2O2 [lysosome]

2404. MAR07799
   ATP [cytosol] + 3 H+ [cytosol] + H2O [cytosol] -> ADP [cytosol] + 4 H+ [lysosome] + Pi [cytosol]
   Genes: ATP6V0A1 or ATP6V1H or ATP6AP1 or ATP6V0A4 or TCIRG1 or ATP6V0B or ATP6V0D2 or ATP6V0D1 or ATP6V0A2 or ATP6V0C

2405. MAR07907
   de-Fuc form of PA6 [extracellular] -> de-Fuc form of PA6 [lysosome]

2406. MAR07927
   10-formyl-THF [cytosol] <-> 10-formyl-THF [lysosome]

2407. MAR08118
   pentaglutamyl-folate(DHF) [cytosol] -> pentaglutamyl-folate(DHF) [lysosome]

2408. MAR08131
   dihydrofolate [cytosol] <-> dihydrofolate [lysosome]

2409. MAR08196
   beta-GalNAc-globoside [cytosol] <-> beta-GalNAc-globoside [lysosome]

2410. MAR08200
   alpha-GalNAc-globoside [cytosol] <-> alpha-GalNAc-globoside [lysosome]

2411. MAR08203
   globoside [cytosol] <-> globoside [lysosome]

2412. MAR08208
   sulfatide galactocerebroside [cytosol] <-> sulfatide galactocerebroside [lysosome]

2413. MAR08216
   digalactosylceramide [cytosol] <-> digalactosylceramide [lysosome]

2414. MAR08370
   N-acetylgalactosamine [lysosome] -> N-acetylgalactosamine [cytosol]

2415. MAR08193
   N-acetylgalactosamine [cytosol] <-> N-acetylgalactosamine [Golgi apparatus]

2416. N-Acetylgalactosamine Export
   N-acetylgalactosamine [cytosol] -> N-acetylgalactosamine [extracellular]
   Evidence: PMID 25901891

2417. MAR08491
   dAMP [cytosol] <-> dAMP [lysosome]

2418. MAR08588
   maltose [cytosol] <-> maltose [lysosome]

2419. MAR08590
   maltotriose [cytosol] <-> maltotriose [lysosome]

2420. MAR08753
   methanol [cytosol] <-> methanol [lysosome]

2421. MAR08765
   galactose [lysosome] -> galactose [cytosol]

2422. MAR04858
   galactose [cytosol] <-> galactose [extracellular]
   Genes: SLC2A3 or SLC2A1 or SLC2A8 or SLC2A2 or SLC2A10
   Evidence: PMID 11780753, 11882499, 12750891, 16669350, 1701966, 3399500

2423. MAR08876
   galactose [extracellular] + Na+ [extracellular] -> galactose [cytosol] + Na+ [cytosol]
   Genes: SLC5A9

2424. D-Galactose Transport via Proton Symport, EC 2.4.1.92
   galactose [extracellular] + 2 H+ [extracellular] <-> galactose [cytosol] + 2 H+ [cytosol]
   Genes: SLC5A1
   Evidence: PMID 11024018, 11034615, 12748858, 2490366, 8063771

2425. MAR08877
   galactose [extracellular] + 2 Na+ [extracellular] -> galactose [cytosol] + 2 Na+ [cytosol]
   Genes: SLC5A1

2426. MAR08858
   UDP [cytosol] <-> UDP [lysosome]

2427. MAR08875
   6-deoxy-L-galactose [lysosome] -> 6-deoxy-L-galactose [cytosol]

2428. MAR08885
   glucose [lysosome] -> glucose [cytosol]

2429. MAR05029
   glucose [cytosol] <-> glucose [extracellular]
   Genes: SLC2A3 or SLC2A9 or SLC2A1 or SLC2A11 or SLC2A8 or SLC2A5 or SLC2A12 or SLC2A6 or SLC2A2 or SLC2A14 or SLC2A4 or SLC2A7 or SLC2A10
   Evidence: PMID 11780753, 11780754, 11882499, 16314530, 16669350, 9770484

2430. MAR05450
   glucose [extracellular] + Na+ [extracellular] -> glucose [cytosol] + Na+ [cytosol]
   Genes: SLC5A9 or SLC5A2 or SLC5A12 or SLC5A10 or SLC5A11
   Evidence: PMID 12748858

2431. MAR07675
   glucose [cytosol] <-> glucose [Golgi apparatus]
   Genes: SLC2A1

2432. MAR05027
   glucose [cytosol] <-> glucose [endoplasmic reticulum]
   Genes: SLC2A1
   Evidence: PMID 11780753, 11780754, 11882499, 16314530, 16669350, 9770484

2433. Glucose Transport via Membrane Vesicle, EC 3.2.1.31
   glucose [endoplasmic reticulum] -> glucose [extracellular]
   Evidence: PMID 11882499

2434. MAR08884
   glucose [extracellular] + 2 Na+ [extracellular] -> glucose [cytosol] + 2 Na+ [cytosol]
   Genes: SLC5A1

2435. Transport of D-Glucose  via Proton Symport, EC 3.2.1.50
   glucose [extracellular] + 2 H+ [extracellular] <-> glucose [cytosol] + 2 H+ [cytosol]
   Genes: SLC5A1
   Evidence: PMID 11024018, 11034615, 12748858, 2490366, 8063771

2436. MAR08908
   H+ [cytosol] + L-iduronic acid [cytosol] <-> H+ [lysosome] + L-iduronic acid [lysosome]
   Genes: SLC17A5

2437. MAR09672
   fatty acid pool [lysosome] -> fatty acid pool [cytosol]

2438. MAR08720
   fatty acid pool [cytosol] -> fatty acid pool [extracellular]

2439. fatty acid pool transport (Cytosol to Peroxisome)
   fatty acid pool [cytosol] <-> fatty acid pool [peroxisome]

2440. MAR00612
   CDP-diacylglycerol-LD-PI pool [lysosome] -> CDP-diacylglycerol-LD-PI pool [endoplasmic reticulum]

2441. MAR05248
   TAG-LD pool [lysosome] -> TAG-LD pool [endoplasmic reticulum]
   Evidence: PMID 10856719

2442. MAR00664
   TAG-LD pool [cytosol] <-> TAG-LD pool [endoplasmic reticulum]
   Genes: DAGLA or DAGLB
   Evidence: PMID 10856719

2443. MAR05250
   PI pool [lysosome] -> PI pool [endoplasmic reticulum]

2444. MAR00467
   PI pool [cytosol] <-> PI pool [endoplasmic reticulum]

2445. MAR05251
   PC-LD pool [lysosome] -> PC-LD pool [endoplasmic reticulum]

2446. MAR00461
   PC-LD pool [cytosol] <-> PC-LD pool [endoplasmic reticulum]
   Genes: PCTP

2447. MAR05252
   PE-LD pool [lysosome] -> PE-LD pool [endoplasmic reticulum]

2448. Transport of Lysophosphatidylethanolamine
   2 PE-LD pool [cytosol] <-> 2 PE-LD pool [endoplasmic reticulum]
   Genes: FABP1
   Evidence: PMID 9555061, 18511927, 9054409, 9082452, 19019918
   Note: https://doi.org/doi:10.7282/T3VX0GPX

2449. MAR05253
   PS-LD pool [lysosome] -> PS-LD pool [endoplasmic reticulum]

2450. MAR00466
   PS-LD pool [cytosol] <-> PS-LD pool [endoplasmic reticulum]

2451. MAR05255
   2-lysolecithin pool [lysosome] -> 2-lysolecithin pool [endoplasmic reticulum]

2452. MAR00462
   2-lysolecithin pool [cytosol] <-> 2-lysolecithin pool [endoplasmic reticulum]

2453. MAR09738
   (10Z)-heptadecenoic acid [lysosome] -> (10Z)-heptadecenoic acid [cytosol]

2454. MAR09739
   (11Z,14Z)-eicosadienoic acid [lysosome] -> (11Z,14Z)-eicosadienoic acid [cytosol]

2455. MAR09740
   (11Z,14Z,17Z)-eicosatrienoic acid [lysosome] -> (11Z,14Z,17Z)-eicosatrienoic acid [cytosol]

2456. MAR09741
   (13Z)-eicosenoic acid [lysosome] -> (13Z)-eicosenoic acid [cytosol]

2457. MAR09742
   (13Z)-octadecenoic acid [lysosome] -> (13Z)-octadecenoic acid [cytosol]

2458. MAR09743
   (13Z,16Z)-docosadienoic acid [lysosome] -> (13Z,16Z)-docosadienoic acid [cytosol]

2459. MAR09744
   (4Z,7Z,10Z,13Z,16Z)-DPA [lysosome] -> (4Z,7Z,10Z,13Z,16Z)-DPA [cytosol]

2460. MAR09745
   (6Z,9Z)-octadecadienoic acid [lysosome] -> (6Z,9Z)-octadecadienoic acid [cytosol]

2461. MAR09746
   (6Z,9Z,12Z,15Z,18Z)-TPA [lysosome] -> (6Z,9Z,12Z,15Z,18Z)-TPA [cytosol]

2462. MAR09747
   (6Z,9Z,12Z,15Z,18Z,21Z)-THA [lysosome] -> (6Z,9Z,12Z,15Z,18Z,21Z)-THA [cytosol]

2463. MAR09748
   (7Z)-octadecenoic acid [lysosome] -> (7Z)-octadecenoic acid [cytosol]

2464. MAR09749
   (7Z)-tetradecenoic acid [lysosome] -> (7Z)-tetradecenoic acid [cytosol]

2465. MAR09750
   (9E)-tetradecenoic acid [lysosome] -> (9E)-tetradecenoic acid [cytosol]

2466. MAR09751
   (9Z,12Z,15Z,18Z)-TTA [lysosome] -> (9Z,12Z,15Z,18Z)-TTA [cytosol]

2467. MAR09752
   (9Z,12Z,15Z,18Z,21Z)-TPA [lysosome] -> (9Z,12Z,15Z,18Z,21Z)-TPA [cytosol]

2468. MAR09753
   10,13,16,19-docosatetraenoic acid [lysosome] -> 10,13,16,19-docosatetraenoic acid [cytosol]

2469. MAR09754
   10,13,16-docosatriynoic acid [lysosome] -> 10,13,16-docosatriynoic acid [cytosol]

2470. MAR09755
   12,15,18,21-tetracosatetraenoic acid [lysosome] -> 12,15,18,21-tetracosatetraenoic acid [cytosol]

2471. MAR09756
   13,16,19-docosatrienoic acid [lysosome] -> 13,16,19-docosatrienoic acid [cytosol]

2472. MAR09757
   7-palmitoleic acid [lysosome] -> 7-palmitoleic acid [cytosol]

2473. MAR09758
   8,11-eicosadienoic acid [lysosome] -> 8,11-eicosadienoic acid [cytosol]

2474. MAR09759
   9-eicosenoic acid [lysosome] -> 9-eicosenoic acid [cytosol]

2475. MAR09760
   9-heptadecylenic acid [lysosome] -> 9-heptadecylenic acid [cytosol]

2476. MAR09761
   adrenic acid [lysosome] -> adrenic acid [cytosol]

2477. MAR09762
   arachidonate [lysosome] -> arachidonate [cytosol]

2478. MAR09763
   behenic acid [lysosome] -> behenic acid [cytosol]

2479. MAR09764
   cerotic acid [lysosome] -> cerotic acid [cytosol]

2480. MAR09765
   cis-cetoleic acid [lysosome] -> cis-cetoleic acid [cytosol]

2481. MAR09766
   cis-erucic acid [lysosome] -> cis-erucic acid [cytosol]

2482. MAR09767
   cis-gondoic acid [lysosome] -> cis-gondoic acid [cytosol]

2483. MAR09768
   cis-vaccenic acid [lysosome] -> cis-vaccenic acid [cytosol]

2484. MAR09769
   DHA [lysosome] -> DHA [cytosol]

2485. MAR09770
   dihomo-gamma-linolenate [lysosome] -> dihomo-gamma-linolenate [cytosol]

2486. MAR09771
   DPA [lysosome] -> DPA [cytosol]

2487. MAR09772
   eicosanoate [lysosome] -> eicosanoate [cytosol]

2488. MAR09773
   elaidate [lysosome] -> elaidate [cytosol]

2489. MAR09774
   EPA [lysosome] -> EPA [cytosol]

2490. MAR09775
   gamma-linolenate [lysosome] -> gamma-linolenate [cytosol]

2491. MAR09776
   heneicosanoic acid [lysosome] -> heneicosanoic acid [cytosol]

2492. MAR09777
   lauric acid [lysosome] -> lauric acid [cytosol]

2493. MAR09778
   lignocerate [lysosome] -> lignocerate [cytosol]

2494. MAR09779
   linoleate [lysosome] -> linoleate [cytosol]

2495. MAR09780
   linolenate [lysosome] -> linolenate [cytosol]

2496. MAR09781
   margaric acid [lysosome] -> margaric acid [cytosol]

2497. MAR09782
   mead acid [lysosome] -> mead acid [cytosol]

2498. MAR09783
   myristic acid [lysosome] -> myristic acid [cytosol]

2499. MAR09784
   nervonic acid [lysosome] -> nervonic acid [cytosol]

2500. MAR00339
   ATP [cytosol] + H2O [cytosol] + nervonic acid [cytosol] -> ADP [cytosol] + H+ [cytosol] + nervonic acid [extracellular] + Pi [cytosol]
   Genes: ABCA1

2501. MAR00336
   nervonic acid [extracellular] -> nervonic acid [cytosol]
   Genes: SLC27A6 or FABP3 or SLC27A1 or CD36 or SLC27A3 or FABP2 or FABP1 or FABP7 or FABP5 or SLC27A4 or FABP6 or FABP4 or FABP12 or FABP9

2502. MAR08947, EC 6.2.1.-
   Na+ [extracellular] + nervonic acid [extracellular] -> Na+ [cytosol] + nervonic acid [cytosol]
   Genes: SLC27A6 or SLC27A1 or SLC27A3 or SLC27A4

2503. Transport of 15-Tetracosenoate, Diffusion
   ATP [cytosol] + H2O [cytosol] + nervonic acid [extracellular] -> ADP [cytosol] + H+ [cytosol] + nervonic acid [cytosol] + Pi [cytosol]
   Genes: SLC27A5 or SLC27A6 or SLC27A1 or SLC27A2 or SLC27A3 or SLC27A4
   Evidence: PMID 16868315, 17901542, 16357361, 17495600

2504. MAR09785
   nonadecylic acid [lysosome] -> nonadecylic acid [cytosol]

2505. MAR00281
   ATP [cytosol] + H2O [cytosol] + nonadecylic acid [cytosol] -> ADP [cytosol] + H+ [cytosol] + nonadecylic acid [extracellular] + Pi [cytosol]
   Genes: ABCA1

2506. MAR00278
   nonadecylic acid [extracellular] -> nonadecylic acid [cytosol]
   Genes: SLC27A6 or FABP3 or SLC27A1 or CD36 or SLC27A3 or FABP2 or FABP1 or FABP7 or FABP5 or SLC27A4 or FABP6 or FABP4 or FABP12 or FABP9

2507. MAR09786
   oleate [lysosome] -> oleate [cytosol]

2508. MAR00265
   ATP [cytosol] + H2O [cytosol] + oleate [cytosol] -> ADP [cytosol] + H+ [cytosol] + oleate [extracellular] + Pi [cytosol]
   Genes: ABCA1
   Evidence: PMID 16858612

2509. MAR00262
   oleate [extracellular] -> oleate [cytosol]
   Genes: SLC27A6 or FABP3 or SLC27A1 or CD36 or SLC27A3 or FABP2 or FABP1 or FABP7 or FABP5 or SLC27A4 or FABP6 or FABP4 or FABP12 or FABP9
   Evidence: PMID 12883891, 12856180, 11023036, 1554704, 18021224, 4553030, 793184, 8725559, 8781017, 12739169

2510. MAR08940, EC 6.2.1.-
   Na+ [extracellular] + oleate [extracellular] -> Na+ [cytosol] + oleate [cytosol]
   Genes: SLC27A6 or SLC27A1 or SLC27A3 or SLC27A4

2511. Uptake of Octadecenoate
   ATP [cytosol] + CoA [cytosol] + oleate [extracellular] -> AMP [cytosol] + oleoyl-CoA [cytosol] + PPi [cytosol]
   Genes: SLC27A4
   Evidence: PMID 10518211, 20086080, 12856180, 26635907

2512. Fatty Acid Intracellular Transport
   oleoyl-CoA [cytosol] <-> oleoyl-CoA [peroxisome]

2513. Postulated Transport Reaction, EC 2.3.1.86
   oleoyl-CoA [cytosol] <-> oleoyl-CoA [mitochondria]

2514. MAR09787
   omega-3-arachidonic acid [lysosome] -> omega-3-arachidonic acid [cytosol]

2515. MAR00359
   ATP [cytosol] + H2O [cytosol] + omega-3-arachidonic acid [cytosol] -> ADP [cytosol] + H+ [cytosol] + omega-3-arachidonic acid [extracellular] + Pi [cytosol]
   Genes: ABCA1

2516. MAR00356
   omega-3-arachidonic acid [extracellular] -> omega-3-arachidonic acid [cytosol]
   Genes: SLC27A6 or FABP3 or SLC27A1 or CD36 or SLC27A3 or FABP2 or FABP1 or FABP7 or FABP5 or SLC27A4 or FABP6 or FABP4 or FABP12 or FABP9

2517. MAR09788
   palmitate [lysosome] -> palmitate [cytosol]

2518. MAR09789
   palmitolate [lysosome] -> palmitolate [cytosol]

2519. MAR09790
   pentadecylic acid [lysosome] -> pentadecylic acid [cytosol]

2520. MAR00215
   ATP [cytosol] + H2O [cytosol] + pentadecylic acid [cytosol] -> ADP [cytosol] + H+ [cytosol] + pentadecylic acid [extracellular] + Pi [cytosol]
   Genes: ABCA1

2521. MAR00212
   pentadecylic acid [extracellular] -> pentadecylic acid [cytosol]
   Genes: SLC27A6 or FABP3 or SLC27A1 or CD36 or SLC27A3 or FABP2 or FABP1 or FABP7 or FABP5 or SLC27A4 or FABP6 or FABP4 or FABP12 or FABP9

2522. MAR09791
   physeteric acid [lysosome] -> physeteric acid [cytosol]

2523. MAR00211
   ATP [cytosol] + H2O [cytosol] + physeteric acid [cytosol] -> ADP [cytosol] + H+ [cytosol] + physeteric acid [extracellular] + Pi [cytosol]
   Genes: ABCA1

2524. MAR00208
   physeteric acid [extracellular] -> physeteric acid [cytosol]
   Genes: SLC27A6 or FABP3 or SLC27A1 or CD36 or SLC27A3 or FABP2 or FABP1 or FABP7 or FABP5 or SLC27A4 or FABP6 or FABP4 or FABP12 or FABP9

2525. MAR09792
   stearate [lysosome] -> stearate [cytosol]

2526. MAR00253
   ATP [cytosol] + H2O [cytosol] + stearate [cytosol] -> ADP [cytosol] + H+ [cytosol] + Pi [cytosol] + stearate [extracellular]
   Genes: ABCA1
   Evidence: PMID 16858612

2527. MAR00248
   stearate [extracellular] -> stearate [cytosol]
   Genes: SLC27A6 or FABP3 or SLC27A1 or CD36 or SLC27A3 or FABP2 or FABP1 or FABP7 or FABP5 or SLC27A4 or FABP6 or FABP4 or FABP12 or FABP9
   Evidence: PMID 12883891, 12856180, 11023036, 1554704, 18021224, 4553030, 793184, 8725559, 8781017, 12739169

2528. MAR08941, EC 6.2.1.-
   Na+ [extracellular] + stearate [extracellular] -> Na+ [cytosol] + stearate [cytosol]
   Genes: SLC27A6 or SLC27A1 or SLC27A3 or SLC27A4

2529. Uptake of Octadecanoate (N-C18:0)
   ATP [cytosol] + CoA [cytosol] + stearate [extracellular] -> AMP [cytosol] + PPi [cytosol] + stearoyl-CoA [cytosol]
   Evidence: PMID 10518211, 20086080, 12856180, 26635907

2530. Fatty Acid Intracellular Transport, EC 2.4.99.7
   stearoyl-CoA [cytosol] <-> stearoyl-CoA [peroxisome]

2531. Transport of Stearoyl Coenzyme A from Cytosol to Peroxisomes
   ATP [cytosol] + H2O [cytosol] + stearoyl-CoA [cytosol] -> ADP [cytosol] + H+ [cytosol] + Pi [cytosol] + stearoyl-CoA [peroxisome]
   Genes: ABCD1
   Evidence: PMID 10856709, 9063439, 11257506

2532. MAR09793
   stearidonic acid [lysosome] -> stearidonic acid [cytosol]
   Genes: SLC27A5

2533. MAR00355
   ATP [cytosol] + H2O [cytosol] + stearidonic acid [cytosol] -> ADP [cytosol] + H+ [cytosol] + Pi [cytosol] + stearidonic acid [extracellular]
   Genes: ABCA1

2534. MAR00352
   stearidonic acid [extracellular] -> stearidonic acid [cytosol]
   Genes: SLC27A6 or FABP3 or SLC27A1 or CD36 or SLC27A3 or FABP2 or FABP1 or FABP7 or FABP5 or SLC27A4 or FABP6 or FABP4 or FABP12 or FABP9

2535. MAR09794
   tricosanoic acid [lysosome] -> tricosanoic acid [cytosol]

2536. MAR00329
   ATP [cytosol] + H2O [cytosol] + tricosanoic acid [cytosol] -> ADP [cytosol] + H+ [cytosol] + Pi [cytosol] + tricosanoic acid [extracellular]
   Genes: ABCA1

2537. MAR00326
   tricosanoic acid [extracellular] -> tricosanoic acid [cytosol]
   Genes: SLC27A6 or FABP3 or SLC27A1 or CD36 or SLC27A3 or FABP2 or FABP1 or FABP7 or FABP5 or SLC27A4 or FABP6 or FABP4 or FABP12 or FABP9

2538. MAR09795
   tridecylic acid [lysosome] -> tridecylic acid [cytosol]

2539. MAR00194
   ATP [cytosol] + H2O [cytosol] + tridecylic acid [cytosol] -> ADP [cytosol] + H+ [cytosol] + Pi [cytosol] + tridecylic acid [extracellular]
   Genes: ABCA1

2540. MAR00191
   tridecylic acid [extracellular] -> tridecylic acid [cytosol]
   Genes: SLC27A6 or FABP3 or SLC27A1 or CD36 or SLC27A3 or FABP2 or FABP1 or FABP7 or FABP5 or SLC27A4 or FABP6 or FABP4 or FABP12 or FABP9

2541. MAR09796
   ximenic acid [lysosome] -> ximenic acid [cytosol]

2542. MAR00347
   ATP [cytosol] + H2O [cytosol] + ximenic acid [cytosol] -> ADP [cytosol] + H+ [cytosol] + Pi [cytosol] + ximenic acid [extracellular]
   Genes: ABCA1

2543. MAR00344
   ximenic acid [extracellular] -> ximenic acid [cytosol]
   Genes: SLC27A6 or FABP3 or SLC27A1 or CD36 or SLC27A3 or FABP2 or FABP1 or FABP7 or FABP5 or SLC27A4 or FABP6 or FABP4 or FABP12 or FABP9

2544. MAR00652
   CDP-ethanolamine [cytosol] <-> CDP-ethanolamine [Golgi apparatus]

2545. MAR00717
   CMP [cytosol] <-> CMP [Golgi apparatus]

2546. MAR00731
   ceramide pool [cytosol] -> ceramide pool [Golgi apparatus]
   Genes: CERT1

2547. MAR00732
   CoA [cytosol] <-> CoA [Golgi apparatus]

2548. MAR04892
   H2O [cytosol] <-> H2O [Golgi apparatus]

2549. MAR04902
   O2 [cytosol] <-> O2 [Golgi apparatus]

2550. MAR04955
   disialyl-T antigen [Golgi apparatus] -> disialyl-T antigen [cytosol]

2551. MAR07173
   disialyl-T antigen [cytosol] <-> disialyl-T antigen [extracellular]

2552. MAR06577
   PI pool [cytosol] <-> PI pool [Golgi apparatus]

2553. MAR06578
   ATP [cytosol] <-> ATP [Golgi apparatus]
   Genes: ARCN1 or COPE or COPB1 or COPG2 or COPG1 or COPB2

2554. MAR07201
   Xyl-L-Ser-[protein] [endoplasmic reticulum] -> Xyl-L-Ser-[protein] [Golgi apparatus]

2555. MAR07431
   [protein]-L-serine [cytosol] <-> [protein]-L-serine [Golgi apparatus]

2556. MAR07435
   UDP-N-acetylglucosamine [cytosol] -> UDP-N-acetylglucosamine [Golgi apparatus]

2557. MAR07437
   sialyl-Tn antigen [Golgi apparatus] -> sialyl-Tn antigen [cytosol]

2558. MAR07184
   sialyl-Tn antigen [cytosol] <-> sialyl-Tn antigen [extracellular]

2559. MAR07693
   CMP [Golgi apparatus] + CMP-N-acetylneuraminate [cytosol] <-> CMP [cytosol] + CMP-N-acetylneuraminate [Golgi apparatus]
   Genes: SLC35A1

2560. MAR07694
   H+ [cytosol] + K+ [Golgi apparatus] <-> H+ [Golgi apparatus] + K+ [cytosol]
   Genes: SLC9A7 or SLC9A8

2561. MAR07695
   H+ [cytosol] + Na+ [Golgi apparatus] <-> H+ [Golgi apparatus] + Na+ [cytosol]
   Genes: SLC9A7 or SLC9A8

2562. MAR07740
   PAPS [cytosol] <-> PAPS [Golgi apparatus]
   Genes: SLC35B2

2563. MAR07743
   GDP [cytosol] + H+ [cytosol] <-> GDP [Golgi apparatus] + H+ [Golgi apparatus]
   Genes: KPNA6 or XPO7 or XPO6

2564. MAR07793
   H+ [cytosol] <-> H+ [Golgi apparatus]

2565. MAR08084
   cGMP [cytosol] <-> cGMP [Golgi apparatus]

2566. MAR08086
   cAMP [cytosol] <-> cAMP [Golgi apparatus]

2567. MAR08153
   gal-glcnac-gal-globoside [cytosol] <-> gal-glcnac-gal-globoside [Golgi apparatus]

2568. MAR08157
   sialyl(1,3)-sialyl(2,6)-galactosylgloboside [cytosol] <-> sialyl(1,3)-sialyl(2,6)-galactosylgloboside [Golgi apparatus]

2569. MAR08160
   sialyl(2,3)-sialyl(2,6)-galactosylgloboside [cytosol] <-> sialyl(2,3)-sialyl(2,6)-galactosylgloboside [Golgi apparatus]

2570. MAR08163
   disialylgalactosylgloboside [cytosol] <-> disialylgalactosylgloboside [Golgi apparatus]

2571. MAR08195
   beta-GalNAc-globoside [cytosol] <-> beta-GalNAc-globoside [Golgi apparatus]

2572. MAR08199
   alpha-GalNAc-globoside [cytosol] <-> alpha-GalNAc-globoside [Golgi apparatus]

2573. MAR08205
   D-galactosyl-N-acylsphingosine [cytosol] <-> D-galactosyl-N-acylsphingosine [Golgi apparatus]

2574. MAR08207
   sulfatide galactocerebroside [cytosol] <-> sulfatide galactocerebroside [Golgi apparatus]

2575. MAR08213
   digalactosylceramidesulfate [cytosol] <-> digalactosylceramidesulfate [Golgi apparatus]

2576. MAR08215
   digalactosylceramide [cytosol] <-> digalactosylceramide [Golgi apparatus]

2577. MAR08222
   fucosyl-galactosylgloboside [cytosol] <-> fucosyl-galactosylgloboside [Golgi apparatus]

2578. MAR08230
   9-O-acetylated-GD3 [cytosol] <-> 9-O-acetylated-GD3 [Golgi apparatus]

2579. MAR08232
   9-O-acetylated-GT3 [cytosol] <-> 9-O-acetylated-GT3 [Golgi apparatus]

2580. MAR08241
   SM pool [cytosol] <-> SM pool [Golgi apparatus]

2581. Vesicle Transport of Sphingomyelin from Golgi to Extracellular
   SM pool [Golgi apparatus] -> SM pool [extracellular]

2582. Endocytosis of Sphingomyelin
   ATP [lysosome] + H2O [lysosome] + SM pool [extracellular] -> ADP [lysosome] + H+ [lysosome] + Pi [lysosome] + SM pool [lysosome]

2583. MAR08252
   galgalgalthcrm heparan sulfate [cytosol] <-> galgalgalthcrm heparan sulfate [Golgi apparatus]

2584. MAR08265
   fucacgalfucgalacglcgalgluside heparan sulfate [cytosol] <-> fucacgalfucgalacglcgalgluside heparan sulfate [Golgi apparatus]

2585. MAR08269
   fucgalfucgalacglcgalgluside heparan sulfate [cytosol] <-> fucgalfucgalacglcgalgluside heparan sulfate [Golgi apparatus]

2586. MAR08272
   glycolipid [cytosol] <-> glycolipid [Golgi apparatus]

2587. MAR08282
   galfuc12gal14acglcgalgluside heparan sulfate [cytosol] <-> galfuc12gal14acglcgalgluside heparan sulfate [Golgi apparatus]

2588. MAR08289
   type III A glycolipid [cytosol] <-> type III A glycolipid [Golgi apparatus]

2589. MAR08296
   type IIIAb [cytosol] <-> type IIIAb [Golgi apparatus]

2590. MAR08299
   galfucgalacglcgal14acglcgalgluside heparan sulfate [cytosol] <-> galfucgalacglcgal14acglcgalgluside heparan sulfate [Golgi apparatus]

2591. Blood Group Intracellular Transport, EC 3.2.1.23
   galfucgalacglcgal14acglcgalgluside heparan sulfate [Golgi apparatus] <-> G00083 [cytosol]

2592. MAR09646
   G00083 [cytosol] <-> G00083 [extracellular]

2593. MAR08303
   galgalfucfucgalacglcgalacglcgal14acglcgalgluside heparan sulfate [cytosol] <-> galgalfucfucgalacglcgalacglcgal14acglcgalgluside heparan sulfate [Golgi apparatus]

2594. MAR08310
   fucfucfucgalacglc13galacglcgal14acglcgalgluside heparan sulfate [cytosol] <-> fucfucfucgalacglc13galacglcgal14acglcgalgluside heparan sulfate [Golgi apparatus]

2595. MAR08312
   fucfuc132galacglcgal14acglcgalgluside heparan sulfate [cytosol] <-> fucfuc132galacglcgal14acglcgalgluside heparan sulfate [Golgi apparatus]

2596. MAR08314
   fucfucfucgalacglcgal14acglcgalgluside heparan sulfate [cytosol] <-> fucfucfucgalacglcgal14acglcgalgluside heparan sulfate [Golgi apparatus]

2597. MAR08320
   IV3Neu5Ac,III4Fuc-Lc4Cer [cytosol] <-> IV3Neu5Ac,III4Fuc-Lc4Cer [Golgi apparatus]

2598. MAR08323
   lacto-N-fucopentaosyl-III-ceramide [cytosol] <-> lacto-N-fucopentaosyl-III-ceramide [Golgi apparatus]

2599. MAR08328
   3,8-LD1 [cytosol] <-> 3,8-LD1 [Golgi apparatus]

2600. MAR08335
   III3Fuc-nLc6Cer [cytosol] <-> III3Fuc-nLc6Cer [Golgi apparatus]

2601. MAR08338
   VI3NeuAc-nLc6Cer [cytosol] <-> VI3NeuAc-nLc6Cer [Golgi apparatus]

2602. MAR08673
   CO2 [cytosol] <-> CO2 [Golgi apparatus]

2603. MAR08793
   PAP [Golgi apparatus] -> PAP [cytosol]

2604. MAR08834
   Pi [Golgi apparatus] -> Pi [cytosol]

2605. MAR08856
   UDP-galactose [cytosol] -> UDP-galactose [Golgi apparatus]

2606. MAR08874
   IV3NeuAc,III3Fuc-nLc4Cer [cytosol] <-> IV3NeuAc,III3Fuc-nLc4Cer [Golgi apparatus]

2607. MAR08880
   GD1beta [cytosol] <-> GD1beta [Golgi apparatus]

2608. MAR08882
   GD1c [cytosol] <-> GD1c [Golgi apparatus]

2609. MAR08895
   GP1calpha [cytosol] <-> GP1calpha [Golgi apparatus]

2610. MAR08897
   GP1c [cytosol] <-> GP1c [Golgi apparatus]

2611. MAR08900
   GQ1balpha [cytosol] <-> GQ1balpha [Golgi apparatus]

2612. MAR08902
   GQ1b [cytosol] <-> GQ1b [Golgi apparatus]

2613. MAR08904
   GT1a [cytosol] <-> GT1a [Golgi apparatus]

2614. MAR08920
   mannose [Golgi apparatus] -> mannose [cytosol]

2615. MAR09664
   1,2-diacylglycerol-LD-TAG pool [Golgi apparatus] -> 1,2-diacylglycerol-LD-TAG pool [cytosol]

2616. MAR09665
   AMP [Golgi apparatus] <-> AMP [cytosol]

2617. MAR09666
   phosphatidate-LD-PC pool [Golgi apparatus] -> phosphatidate-LD-PC pool [cytosol]

2618. phosphatidate-LD-PC pool transport(Cytosol to Mitochondria)
   phosphatidate-LD-PC pool [cytosol] <-> phosphatidate-LD-PC pool [mitochondria]

2619. MAR09667
   n5m2masn [Golgi apparatus] <-> n5m2masn [cytosol]

2620. MAR09648
   n5m2masn [cytosol] <-> n5m2masn [extracellular]

2621. MAR09668
   glcnac-alpha-1,4-core 2 [Golgi apparatus] <-> glcnac-alpha-1,4-core 2 [cytosol]

2622. MAR09655
   glcnac-alpha-1,4-core 2 [cytosol] <-> glcnac-alpha-1,4-core 2 [extracellular]

2623. MAR09669
   core 5 [Golgi apparatus] <-> core 5 [cytosol]

2624. MAR09660
   core 5 [cytosol] <-> core 5 [extracellular]

2625. MAR09670
   core 7 [Golgi apparatus] <-> core 7 [cytosol]

2626. MAR09661
   core 7 [cytosol] <-> core 7 [extracellular]

2627. MAR09671
   core 8 [Golgi apparatus] <-> core 8 [cytosol]

2628. MAR09662
   core 8 [cytosol] <-> core 8 [extracellular]

2629. MAR07182
   G00032 [Golgi apparatus] -> G00032 [extracellular]

2630. MAR07330
   G00022 [Golgi apparatus] -> G00022 [extracellular]

2631. MAR04313
   D-glucitol [cytosol] <-> D-glucitol [Golgi apparatus]
   Genes: ARCN1 or COPE or COPB1 or COPG2 or COPG1 or COPB2

2632. MAR07307
   (alpha-D-mannosyl)8-beta-D-mannosyl-diacetylchitobiosyl-L-asparagine (protein) [endoplasmic reticulum] -> (alpha-D-mannosyl)8-beta-D-mannosyl-diacetylchitobiosyl-L-asparagine (protein) [Golgi apparatus]

2633. MAR01809
   5beta-cholestan-3alpha,7alpha,12alpha-triol [cytosol] <-> 5beta-cholestan-3alpha,7alpha,12alpha-triol [endoplasmic reticulum]

2634. MAR00730
   ceramide pool [cytosol] <-> ceramide pool [endoplasmic reticulum]
   Genes: CERT1 or VAPB or CSNK1G2 or PPM1L or PRKD1
   Evidence: PMID 10856719

2635. MAR00768
   glucosylceramide pool [cytosol] -> glucosylceramide pool [endoplasmic reticulum]
   Genes: CERT1
   Evidence: PMID 10856719

2636. MAR00966
   5(S)-HETE [cytosol] -> 5(S)-HETE [endoplasmic reticulum]

2637. MAR01035
   GSH [cytosol] <-> GSH [endoplasmic reticulum]

2638. MAR01143
   5-oxo-6-trans-LTB4 [cytosol] <-> 5-oxo-6-trans-LTB4 [endoplasmic reticulum]

2639. MAR01189
   5-oxo-(6E)-12-epi-LTB4 [cytosol] <-> 5-oxo-(6E)-12-epi-LTB4 [endoplasmic reticulum]

2640. MAR01240
   10,11-dihydro-20-trihydroxy-LTB4 [endoplasmic reticulum] -> 10,11-dihydro-20-trihydroxy-LTB4 [cytosol]

2641. MAR01252
   20-CoA-20-oxo-LTB4 [cytosol] <-> 20-CoA-20-oxo-LTB4 [endoplasmic reticulum]

2642. MAR01269
   10,11-dihydro-LTB4-CoA [cytosol] -> 10,11-dihydro-LTB4-CoA [endoplasmic reticulum]

2643. MAR01392, EC 1.14.99.1
   2 H+ [cytosol] + prostaglandin G1 [cytosol] <-> H2O [endoplasmic reticulum] + prostaglandin H1 [cytosol]
   Genes: PTGS2 or PTGS1

2644. MAR01937
   pregnenolone [cytosol] <-> pregnenolone [endoplasmic reticulum]

2645. MAR01998
   cortisol [cytosol] <-> cortisol [endoplasmic reticulum]

2646. MAR02039
   estrone [cytosol] <-> estrone [endoplasmic reticulum]

2647. MAR02066
   estrone-2,3-quinone [cytosol] <-> estrone-2,3-quinone [endoplasmic reticulum]

2648. MAR02081
   estrone-3,4-quinone [cytosol] <-> estrone-3,4-quinone [endoplasmic reticulum]

2649. MAR02092
   17beta-estradiol-3,4-quinone [cytosol] <-> 17beta-estradiol-3,4-quinone [endoplasmic reticulum]

2650. MAR02103
   17beta-estradiol-2,3-quinone [cytosol] <-> 17beta-estradiol-2,3-quinone [endoplasmic reticulum]

2651. MAR02554
   leukotriene B5 [cytosol] <-> leukotriene B5 [endoplasmic reticulum]

2652. MAR03953
   6-phospho-D-gluconate [cytosol] <-> 6-phospho-D-gluconate [endoplasmic reticulum]

2653. MAR04846
   AMP [cytosol] + ATP [endoplasmic reticulum] <-> AMP [endoplasmic reticulum] + ATP [cytosol]
   Evidence: PMID 14598172, 18406340, 9759482

2654. alpha-D-Glucose 6-phosphate ketol-isomerase
   glucose-6-phosphate [cytosol] <-> glucose-6-phosphate [endoplasmic reticulum]
   Genes: SLC37A4
   Evidence: PMID 11879177, 12062448

2655. MAR04876
   ribose-5-phosphate [cytosol] <-> ribose-5-phosphate [endoplasmic reticulum]

2656. MAR04877
   ribulose-5-phosphate [cytosol] <-> ribulose-5-phosphate [endoplasmic reticulum]
   Evidence: PMID 16756494

2657. MAR04883
   H2O [cytosol] <-> H2O [endoplasmic reticulum]
   Evidence: PMID 3888072, 4684694

2658. MAR04894
   O2 [cytosol] <-> O2 [endoplasmic reticulum]

2659. ATP:ADP phosphatransferase
   ADP [endoplasmic reticulum] + ATP [cytosol] -> ADP [cytosol] + ATP [endoplasmic reticulum]
   Genes: NME3 or NME4 or NME7 or AK9 or NME6 or NME1 or NME2
   Evidence: PMID 1459, 18406340, 8132483, 14598172

2660. MAR04913
   CoA [cytosol] <-> CoA [endoplasmic reticulum]
   Evidence: PMID 14598172

2661. MAR04917
   CO2 [cytosol] <-> CO2 [endoplasmic reticulum]
   Evidence: PMID 3888072, 911815

2662. MAR04941
   CMP [cytosol] <-> CMP [endoplasmic reticulum]
   Evidence: PMID 7325681

2663. MAR05012
   N-acetyl-D-mannosamine [endoplasmic reticulum] -> N-acetyl-D-mannosamine [extracellular]

2664. MAR05203
   apoB100 [cytosol] -> apoB100 [endoplasmic reticulum]
   Evidence: PMID 12006608

2665. MAR05205
   apoA1 [cytosol] -> apoA1 [endoplasmic reticulum]
   Evidence: PMID 12006608

2666. MAR05207
   apoC1 [cytosol] -> apoC1 [endoplasmic reticulum]
   Evidence: PMID 12006608

2667. MAR05209
   apoC2 [cytosol] -> apoC2 [endoplasmic reticulum]
   Evidence: PMID 12006608

2668. MAR05210
   apoC3 [cytosol] -> apoC3 [endoplasmic reticulum]
   Evidence: PMID 12006608

2669. MAR05211
   apoE [cytosol] -> apoE [endoplasmic reticulum]
   Evidence: PMID 12006608

2670. MAR05245
   VLDL [endoplasmic reticulum] -> VLDL [extracellular]

2671. MAR00006, EC 3.1.1.34, 3.1.1.23
   VLDL -> 10385 TAG-VLDL pool + VLDL remnant  (extracellular)
   Genes: MGLL or ABHD12 or SDC1 or ABHD6 or LPL or GPIHBP1

2672. triacylglycerol acylhydrolase, EC 3.1.1.34
   H2O + TAG-VLDL pool -> 1,2-diacylglycerol-VLDL pool + fatty acid-VLDL pool  (extracellular)
   Genes: LPL

2673. 1,2-diacyl-sn-glycerol acylhydrolase, EC 3.1.1.34
   1,2-diacylglycerol-VLDL pool + H2O -> 1-acylglycerol-VLDL pool + fatty acid-VLDL pool  (extracellular)
   Genes: LPL

2674. MAR00009
   1-acylglycerol-VLDL pool [extracellular] -> 1-acylglycerol-VLDL pool [cytosol]

2675. Triacylglycerol Transport, EC 3.1.6.2
   TAG-VLDL pool [extracellular] <-> TAG-VLDL pool [cytosol]

2676. TAG-VLDL pool transport (Cytosol to Endoplasmic reticulum)
   TAG-VLDL pool [cytosol] <-> TAG-VLDL pool [endoplasmic reticulum]

2677. MAR05241
   VLDL remnant [extracellular] -> VLDL remnant [lysosome]
   Genes: LDLR

2678. MAR05342
   H+ [cytosol] + Pi [cytosol] <-> H+ [endoplasmic reticulum] + Pi [endoplasmic reticulum]
   Genes: SLC17A7 or SLC17A3
   Evidence: PMID 8691743

2679. MAR05347
   PPi [cytosol] <-> PPi [endoplasmic reticulum]
   Evidence: PMID 3031070, 6253473

2680. MAR05354
   CDP-choline [cytosol] <-> CDP-choline [endoplasmic reticulum]

2681. MAR06386
   glucose-6-phosphate [cytosol] + Pi [endoplasmic reticulum] -> glucose-6-phosphate [endoplasmic reticulum] + Pi [cytosol]
   Genes: SLC37A4
   Evidence: PMID 12811562

2682. MAR06387
   Na+ [cytosol] + Pi [cytosol] <-> Na+ [endoplasmic reticulum] + Pi [endoplasmic reticulum]
   Evidence: PMID 17466261

2683. MAR06388
   Pi [endoplasmic reticulum] + PPi [cytosol] <-> Pi [cytosol] + PPi [endoplasmic reticulum]
   Evidence: PMID 8691743

2684. MAR06425
   alpha-tocotrienol [cytosol] <-> alpha-tocotrienol [endoplasmic reticulum]

2685. MAR06430
   13-carboxy-alpha-tocotrienol [endoplasmic reticulum] -> 13-carboxy-alpha-tocotrienol [cytosol]

2686. MAR06431
   13-carboxy-alpha-tocotrienol [cytosol] -> 13-carboxy-alpha-tocotrienol [mitochondria]

2687. MAR06445
   13-carboxy-gamma-tocotrienol [endoplasmic reticulum] -> 13-carboxy-gamma-tocotrienol [cytosol]

2688. MAR06446
   13-carboxy-gamma-tocotrienol [cytosol] -> 13-carboxy-gamma-tocotrienol [mitochondria]

2689. MAR06463
   gamma-tocopherol [cytosol] <-> gamma-tocopherol [endoplasmic reticulum]

2690. MAR06468
   13-carboxy-gamma-tocopherol [cytosol] <-> 13-carboxy-gamma-tocopherol [endoplasmic reticulum]

2691. MAR06475
   alpha-tocopherol [cytosol] <-> alpha-tocopherol [endoplasmic reticulum]

2692. MAR06480
   13-carboxy-alpha-tocopherol [endoplasmic reticulum] -> 13-carboxy-alpha-tocopherol [cytosol]

2693. MAR06481
   13-carboxy-alpha-tocopherol [cytosol] -> 13-carboxy-alpha-tocopherol [mitochondria]

2694. MAR07257
   dolichyl-phosphate [endoplasmic reticulum] -> dolichyl-phosphate [cytosol]

2695. MAR07272
   dolichyl-phosphate-D-mannose [cytosol] -> dolichyl-phosphate-D-mannose [endoplasmic reticulum]

2696. MAR07273
   G00006 [cytosol] -> G00006 [endoplasmic reticulum]

2697. MAR07766
   SAM [cytosol] <-> SAM [endoplasmic reticulum]

2698. MAR07768
   SAH [cytosol] <-> SAH [endoplasmic reticulum]

2699. MAR07772
   NAD+ [endoplasmic reticulum] -> NAD+ [cytosol]

2700. MAR07776
   NADH [cytosol] -> NADH [endoplasmic reticulum]

2701. MAR07778
   NADP+ [endoplasmic reticulum] -> NADP+ [cytosol]

2702. MAR07780
   NADPH [cytosol] -> NADPH [endoplasmic reticulum]

2703. MAR07784
   AMP [cytosol] <-> AMP [endoplasmic reticulum]

2704. MAR07789
   FADH2 [cytosol] -> FADH2 [endoplasmic reticulum]